One subsystem of v4.1.2 (Halion1/dFBA-Y.lipo), a genome-scale metabolic model of Yarrowia lipolytica: 5 reactions and 4 genes.

1. adenylate cyclase, EC 4.6.1.1
   ATP -> 3',5'-cyclic AMP + diphosphate  (cytoplasm)
   Genes: YALI0B18759g
   Note: Reaction included due to orthology with S. cerevisiae gene, added by getModelFromHomology

2. D-fructose transport
   D-fructose [extracellular] + H+ [extracellular] -> D-fructose [cytoplasm] + H+ [cytoplasm]
   Genes: YALI0F19184g
   Note: Reaction included due to orthology and bidirectional BLAST with S. cerevisiae gene, added by getModelFromHomology

3. D-galactose transport
   D-galactose [extracellular] + H+ [extracellular] -> D-galactose [cytoplasm] + H+ [cytoplasm]
   Genes: YALI0F19184g
   Note: Reaction included due to orthology and bidirectional BLAST with S. cerevisiae gene, added by getModelFromHomology

4. D-mannose transport
   D-mannose [extracellular] + H+ [extracellular] -> D-mannose [cytoplasm] + H+ [cytoplasm]
   Genes: YALI0F19184g
   Note: Reaction included due to orthology and bidirectional BLAST with S. cerevisiae gene, added by getModelFromHomology

5. glucose transport
   D-glucose [extracellular] -> D-glucose [cytoplasm]
   Genes: YALI0A14212g or YALI0B00396g or YALI0F19184g
   Evidence: PMID 10618490

Subsystem: Meiosis - yeast